Pathway: Fatty acid degradation - Enterobacter sp. SGAir0187
KEGG pathway lni00071
Organism: Enterobacter sp. SGAir0187 (Prokaryotes > Bacteria > Enterobacteria > Enterobacter)
Genes are placed on KEGG's reference pathway by orthology. The organism may not use every step.
Class: Metabolism > Lipid metabolism

## beta-Oxidation (module M00087, complete in this genome)
Step 1: Palmitoyl-CoA => trans-Hexadec-2-enoyl-CoA. Palmitoyl-CoA + FAD <=> trans-Hexadec-2-enoyl-CoA + FADH2 (R01279, EC 1.3.99.-). Catalysed by acyl-CoA dehydrogenase: CWR52_07840.
Step 2: trans-Hexadec-2-enoyl-CoA <=> (S)-3-Hydroxyhexadecanoyl-CoA. (S)-3-Hydroxyhexadecanoyl-CoA <=> trans-Hexadec-2-enoyl-CoA + H2O (R04738, EC 4.2.1.17). Catalysed by enoyl-CoA hydratase: CWR52_01825; 3-hydroxyacyl-CoA dehydrogenase / enoyl-CoA hydratase / 3-hydroxybutyryl-CoA epimerase: fadJ (CWR52_19290); 3-hydroxyacyl-CoA dehydrogenase / enoyl-CoA hydratase / 3-hydroxybutyryl-CoA epimerase / enoyl-CoA isomerase: fadB (CWR52_13690).
Step 3: (S)-3-Hydroxyhexadecanoyl-CoA <=> 3-Oxopalmitoyl-CoA. (S)-3-Hydroxyhexadecanoyl-CoA + NAD+ <=> 3-Oxopalmitoyl-CoA + NADH + H+ (R04737, EC 1.1.1.35). Catalysed by 3-hydroxyacyl-CoA dehydrogenase / enoyl-CoA hydratase / 3-hydroxybutyryl-CoA epimerase: fadJ; 3-hydroxyacyl-CoA dehydrogenase / enoyl-CoA hydratase / 3-hydroxybutyryl-CoA epimerase / enoyl-CoA isomerase: fadB.
Step 4: 3-Oxopalmitoyl-CoA <=> Tetradecanoyl-CoA + Acetyl-CoA. Tetradecanoyl-CoA + Acetyl-CoA <=> CoA + 3-Oxopalmitoyl-CoA (R03991, EC 2.3.1.16). Catalysed by acetyl-CoA acyltransferase: fadA (CWR52_13685), fadI (CWR52_19285).
Step 5: Tetradecanoyl-CoA => trans-Tetradec-2-enoyl-CoA. Tetradecanoyl-CoA + FAD <=> trans-Tetradec-2-enoyl-CoA + FADH2 (R03990, EC 1.3.99.-). Catalysed by acyl-CoA dehydrogenase: CWR52_07840.
Step 6: trans-Tetradec-2-enoyl-CoA <=> (S)-3-Hydroxytetradecanoyl-CoA. (S)-3-Hydroxytetradecanoyl-CoA <=> trans-Tetradec-2-enoyl-CoA + H2O (R04740, EC 4.2.1.17). Catalysed by enoyl-CoA hydratase: CWR52_01825; 3-hydroxyacyl-CoA dehydrogenase / enoyl-CoA hydratase / 3-hydroxybutyryl-CoA epimerase: fadJ; 3-hydroxyacyl-CoA dehydrogenase / enoyl-CoA hydratase / 3-hydroxybutyryl-CoA epimerase / enoyl-CoA isomerase: fadB.
Step 7: (S)-3-Hydroxytetradecanoyl-CoA <=> 3-Oxotetradecanoyl-CoA. (S)-3-Hydroxytetradecanoyl-CoA + NAD+ <=> 3-Oxotetradecanoyl-CoA + NADH (R04739, EC 1.1.1.35). Catalysed by 3-hydroxyacyl-CoA dehydrogenase / enoyl-CoA hydratase / 3-hydroxybutyryl-CoA epimerase: fadJ; 3-hydroxyacyl-CoA dehydrogenase / enoyl-CoA hydratase / 3-hydroxybutyryl-CoA epimerase / enoyl-CoA isomerase: fadB.
Step 8: 3-Oxotetradecanoyl-CoA <=> Lauroyl-CoA + Acetyl-CoA. Lauroyl-CoA + Acetyl-CoA <=> CoA + 3-Oxotetradecanoyl-CoA (R03858, EC 2.3.1.16). Catalysed by acetyl-CoA acyltransferase: fadA, fadI.
Step 9: Lauroyl-CoA => 2-trans-Dodecenoyl-CoA. Lauroyl-CoA + FAD <=> 2-trans-Dodecenoyl-CoA + FADH2 (R03857, EC 1.3.99.-). Catalysed by acyl-CoA dehydrogenase: CWR52_07840.
Step 10: 2-trans-Dodecenoyl-CoA <=> (S)-3-Hydroxydodecanoyl-CoA. (S)-3-Hydroxydodecanoyl-CoA <=> 2-trans-Dodecenoyl-CoA + H2O (R04170, EC 4.2.1.17). Catalysed by enoyl-CoA hydratase: CWR52_01825; 3-hydroxyacyl-CoA dehydrogenase / enoyl-CoA hydratase / 3-hydroxybutyryl-CoA epimerase: fadJ; 3-hydroxyacyl-CoA dehydrogenase / enoyl-CoA hydratase / 3-hydroxybutyryl-CoA epimerase / enoyl-CoA isomerase: fadB.
Step 11: (S)-3-Hydroxydodecanoyl-CoA <=> 3-Oxododecanoyl-CoA. (S)-3-Hydroxydodecanoyl-CoA + NAD+ <=> 3-Oxododecanoyl-CoA + NADH + H+ (R04741, EC 1.1.1.35). Catalysed by 3-hydroxyacyl-CoA dehydrogenase / enoyl-CoA hydratase / 3-hydroxybutyryl-CoA epimerase: fadJ; 3-hydroxyacyl-CoA dehydrogenase / enoyl-CoA hydratase / 3-hydroxybutyryl-CoA epimerase / enoyl-CoA isomerase: fadB.
Step 12: 3-Oxododecanoyl-CoA <=> Decanoyl-CoA + Acetyl-CoA. Decanoyl-CoA + Acetyl-CoA <=> CoA + 3-Oxododecanoyl-CoA (R04742, EC 2.3.1.16). Catalysed by acetyl-CoA acyltransferase: fadA, fadI.
Step 13: Decanoyl-CoA => trans-Dec-2-enoyl-CoA. Decanoyl-CoA + FAD <=> trans-Dec-2-enoyl-CoA + FADH2 (R04754, EC 1.3.99.-). Catalysed by acyl-CoA dehydrogenase: CWR52_07840.
Step 14: trans-Dec-2-enoyl-CoA <=> (S)-Hydroxydecanoyl-CoA. (S)-Hydroxydecanoyl-CoA <=> trans-Dec-2-enoyl-CoA + H2O (R04744, EC 4.2.1.17). Catalysed by enoyl-CoA hydratase: CWR52_01825; 3-hydroxyacyl-CoA dehydrogenase / enoyl-CoA hydratase / 3-hydroxybutyryl-CoA epimerase: fadJ; 3-hydroxyacyl-CoA dehydrogenase / enoyl-CoA hydratase / 3-hydroxybutyryl-CoA epimerase / enoyl-CoA isomerase: fadB.
Step 15: (S)-Hydroxydecanoyl-CoA <=> 3-Oxodecanoyl-CoA. Reaction R04743. No gene is listed for this step.
Step 16: 3-Oxodecanoyl-CoA <=> Octanoyl-CoA + Acetyl-CoA. Octanoyl-CoA + Acetyl-CoA <=> CoA + 3-Oxodecanoyl-CoA (R03778, EC 2.3.1.16). Catalysed by acetyl-CoA acyltransferase: fadA, fadI.
Step 17: Octanoyl-CoA => trans-Oct-2-enoyl-CoA. Octanoyl-CoA + FAD <=> trans-Oct-2-enoyl-CoA + FADH2 (R03777, EC 1.3.99.-). Catalysed by acyl-CoA dehydrogenase: CWR52_07840.
Step 18: trans-Oct-2-enoyl-CoA <=> (S)-3-Hydroxyoctanoyl-CoA. (S)-3-Hydroxyoctanoyl-CoA <=> trans-Oct-2-enoyl-CoA + H2O (R04746, EC 4.2.1.17). Catalysed by enoyl-CoA hydratase: CWR52_01825; 3-hydroxyacyl-CoA dehydrogenase / enoyl-CoA hydratase / 3-hydroxybutyryl-CoA epimerase: fadJ; 3-hydroxyacyl-CoA dehydrogenase / enoyl-CoA hydratase / 3-hydroxybutyryl-CoA epimerase / enoyl-CoA isomerase: fadB.
Step 19: (S)-3-Hydroxyoctanoyl-CoA <=> 3-Oxooctanoyl-CoA. (S)-3-Hydroxyoctanoyl-CoA + NAD+ <=> 3-Oxooctanoyl-CoA + NADH + H+ (R04745, EC 1.1.1.35). Catalysed by 3-hydroxyacyl-CoA dehydrogenase / enoyl-CoA hydratase / 3-hydroxybutyryl-CoA epimerase: fadJ; 3-hydroxyacyl-CoA dehydrogenase / enoyl-CoA hydratase / 3-hydroxybutyryl-CoA epimerase / enoyl-CoA isomerase: fadB.
Step 20: 3-Oxooctanoyl-CoA <=> Hexanoyl-CoA + Acetyl-CoA. Hexanoyl-CoA + Acetyl-CoA <=> CoA + 3-Oxooctanoyl-CoA (R04747, EC 2.3.1.16). Catalysed by acetyl-CoA acyltransferase: fadA, fadI.
Step 21: Hexanoyl-CoA => trans-Hex-2-enoyl-CoA. Hexanoyl-CoA + FAD <=> trans-Hex-2-enoyl-CoA + FADH2 (R04751, EC 1.3.99.-). Catalysed by acyl-CoA dehydrogenase: CWR52_07840.
Step 22: trans-Hex-2-enoyl-CoA <=> (S)-Hydroxyhexanoyl-CoA. (S)-Hydroxyhexanoyl-CoA <=> trans-Hex-2-enoyl-CoA + H2O (R04749, EC 4.2.1.17). Catalysed by enoyl-CoA hydratase: CWR52_01825; 3-hydroxyacyl-CoA dehydrogenase / enoyl-CoA hydratase / 3-hydroxybutyryl-CoA epimerase: fadJ; 3-hydroxyacyl-CoA dehydrogenase / enoyl-CoA hydratase / 3-hydroxybutyryl-CoA epimerase / enoyl-CoA isomerase: fadB.
Step 23: (S)-Hydroxyhexanoyl-CoA <=> 3-Oxohexanoyl-CoA. (S)-Hydroxyhexanoyl-CoA + NAD+ <=> 3-Oxohexanoyl-CoA + NADH + H+ (R04748, EC 1.1.1.35). Catalysed by 3-hydroxyacyl-CoA dehydrogenase / enoyl-CoA hydratase / 3-hydroxybutyryl-CoA epimerase: fadJ; 3-hydroxyacyl-CoA dehydrogenase / enoyl-CoA hydratase / 3-hydroxybutyryl-CoA epimerase / enoyl-CoA isomerase: fadB.
Step 24: 3-Oxohexanoyl-CoA <=> Butanoyl-CoA + Acetyl-CoA. Acetyl-CoA + Butanoyl-CoA <=> CoA + 3-Oxohexanoyl-CoA (R01177, EC 2.3.1.16, 2.3.1.9). Catalysed by acetyl-CoA C-acetyltransferase: CWR52_02960, CWR52_16855; acetyl-CoA acyltransferase: fadA, fadI.
Step 25: Butanoyl-CoA => Crotonoyl-CoA. Butanoyl-CoA + FAD <=> FADH2 + Crotonoyl-CoA (R01175, EC 1.3.99.-). Catalysed by acyl-CoA dehydrogenase: CWR52_07840.
Step 26: Crotonoyl-CoA <=> (S)-3-Hydroxybutanoyl-CoA. (S)-3-Hydroxybutanoyl-CoA <=> Crotonoyl-CoA + H2O (R03026, EC 4.2.1.17). Catalysed by enoyl-CoA hydratase: CWR52_01825; 3-hydroxyacyl-CoA dehydrogenase / enoyl-CoA hydratase / 3-hydroxybutyryl-CoA epimerase: fadJ; 3-hydroxyacyl-CoA dehydrogenase / enoyl-CoA hydratase / 3-hydroxybutyryl-CoA epimerase / enoyl-CoA isomerase: fadB.
Step 27: (S)-3-Hydroxybutanoyl-CoA <=> Acetoacetyl-CoA. (S)-3-Hydroxybutanoyl-CoA + NAD+ <=> Acetoacetyl-CoA + NADH + H+ (R01975, EC 1.1.1.35). Catalysed by 3-hydroxyacyl-CoA dehydrogenase / enoyl-CoA hydratase / 3-hydroxybutyryl-CoA epimerase: fadJ; 3-hydroxyacyl-CoA dehydrogenase / enoyl-CoA hydratase / 3-hydroxybutyryl-CoA epimerase / enoyl-CoA isomerase: fadB.
Step 28: Acetoacetyl-CoA <=> Acetyl-CoA. 2 Acetyl-CoA <=> CoA + Acetoacetyl-CoA (R00238, EC 2.3.1.16, 2.3.1.9). Catalysed by acetyl-CoA C-acetyltransferase: CWR52_02960, CWR52_16855; acetyl-CoA acyltransferase: fadA, fadI.

## Further reactions
* Hexadecanoic acid <=> Palmitoyl-CoA. ATP + Hexadecanoic acid + CoA <=> AMP + Palmitoyl-CoA + Diphosphate (R01280, EC 6.2.1.3). Catalysed by long-chain-fatty-acid---CoA ligase: fadD (CWR52_21780).
* (S)-3-Hydroxybutanoyl-CoA <=> (R)-3-Hydroxybutanoyl-CoA (R03276, EC 5.1.2.3). Catalysed by 3-hydroxyacyl-CoA dehydrogenase / enoyl-CoA hydratase / 3-hydroxybutyryl-CoA epimerase: fadJ; 3-hydroxyacyl-CoA dehydrogenase / enoyl-CoA hydratase / 3-hydroxybutyryl-CoA epimerase / enoyl-CoA isomerase: fadB.
* Acyl-carrier protein + Long-chain fatty acid <=> Long-chain acyl-[acyl-carrier protein]. ATP + Long-chain fatty acid + Acyl-carrier protein <=> AMP + Diphosphate + Long-chain acyl-[acyl-carrier protein] (R01406, EC 6.2.1.20). Catalysed by acyl-[acyl-carrier-protein]-phospholipid O-acyltransferase / long-chain-fatty-acid--[acyl-carrier-protein] ligase: CWR52_16910.
* cis,cis-3,6-Dodecadienoyl-CoA <=> trans,cis-Lauro-2,6-dienoyl-CoA (R04756, EC 5.3.3.8). Catalysed by 3-hydroxyacyl-CoA dehydrogenase / enoyl-CoA hydratase / 3-hydroxybutyryl-CoA epimerase / enoyl-CoA isomerase: fadB.
* Primary alcohol <=> Aldehyde. Primary alcohol + NAD+ <=> Aldehyde + NADH + H+ (R00623, EC 1.1.1.1). Catalysed by S-(hydroxymethyl)glutathione dehydrogenase / alcohol dehydrogenase: CWR52_01435; acetaldehyde dehydrogenase / alcohol dehydrogenase: CWR52_22305; alcohol dehydrogenase, propanol-preferring: adhP (CWR52_00695); alcohol dehydrogenase: fucO (CWR52_12965).
* Aldehyde <=> Fatty acid. Aldehyde + NAD+ + H2O <=> Fatty acid + NADH + H+ (R00631, EC 1.2.1.3). Catalysed by aldehyde dehydrogenase (NAD+): CWR52_09385.

## Modules complete in this genome
* beta-Oxidation, acyl-CoA synthesis (M00086)
* beta-Oxidation (M00087)
